# Novobiocin biosynthesis - Sulfitobacter sp. JL08
KEGG pathway suli00401
Organism: Sulfitobacter sp. JL08 (Prokaryotes > Bacteria > Alphaproteobacteria > Sulfitobacter)
The steps and any description are KEGG's general ones. This genome's genes are matched to them by orthology.
Class: Metabolism > Biosynthesis of other secondary metabolites

[Reactions]
- L-Tyrosine <=> 3-(4-Hydroxyphenyl)pyruvate. L-Tyrosine + 2-Oxoglutarate <=> 3-(4-Hydroxyphenyl)pyruvate + L-Glutamate (R00734, EC 2.6.1.1, 2.6.1.9). Catalysed by aspartate aminotransferase: C1J05_05215; aspartate aminotransferase: C1J05_19380; histidinol-phosphate aminotransferase: C1J05_16945, C1J05_03520, C1J05_19640.
- Prephenate => 3-(4-Hydroxyphenyl)pyruvate. Prephenate + NAD+ <=> 3-(4-Hydroxyphenyl)pyruvate + CO2 + NADH + H+ (R01728, EC 1.3.1.12). Catalysed by cyclohexadieny/prephenate dehydrogenase: C1J05_16940.
